# Lysosome - Streptococcus pneumoniae JJA (serotype 14)
KEGG pathway sjj04142
Organism: Streptococcus pneumoniae JJA (serotype 14) (Prokaryotes > Bacteria > Bacilli > Streptococcus)
Derived from the reference map by orthology, which does not show that the pathway is active here.
Class: Cellular Processes > Transport and catabolism

Genes
  SPJ_1707: sulfatase-modifying factor 1 (C-alpha-formyglycine-generating enzyme 1) [K13444; EC 1.8.3.7]
  SPJ_2172: FucA [K01206; EC 3.2.1.51]
  SPJ_0088: beta-N-acetylhexosaminidase [K12373; EC 3.2.1.52]
  SPJ_2167: N-acetyl-beta-D-glucosaminidase [K12373; EC 3.2.1.52]
  SPJ_1242: sialidase B (Neuraminidase B) [K01186; EC 3.2.1.18]
  SPJ_1581: sialidase B (Neuraminidase B) [K01186; EC 3.2.1.18]
  SPJ_1586: neuraminidase [K01186; EC 3.2.1.18]
